Methionine Metabolism in an organism or community that the file does not name
Subsystem of GCF_009874145.1 (pascalaldo/bigg_models_data), a genome-scale metabolic model of an organism or community that the file does not name. It holds 19 reactions and 27 genes.
The model file names no subsystems; reactions are grouped by the subsystem or pathway that their identifiers have in BiGG, VMH, KEGG or MetaCyc, so a group may be only a fragment of its pathway.

reaction | equation | compartment | EC | gene rule | PMID
Homoserine O trans acetylase | Acetyl-CoA + L-Homoserine => O Acetyl L homoserine + CoA | cytosol | 2.3.1.31 | CLOINNGCF_009874145_00220 or CLOINNGCF_009874145_08625 | -
O acetylhomoserine  thiol  lyase | O Acetyl L homoserine + Methanethiol => Acetate + H+ + L-Methionine | cytosol | 2.5.1.49 | CLOINNGCF_009874145_00225 and CLOINNGCF_009874145_08815 | -
Methionine adenosyltransferase | ATP + H2O + L-Methionine => S-Adenosyl-L-methionine + Phosphate + Diphosphate | cytosol | 2.5.1.6 | CLOINNGCF_009874145_13655 or CLOINNGCF_009874145_17285 or CLOINNGCF_009874145_17570 | -
Cytosine 5 methyltransferase | S-Adenosyl-L-methionine + Cytosine <=> 5-Methylcytosine + S-Adenosyl-L-homocysteine + H+ | cytosol | 2.1.1.37 | CLOINNGCF_009874145_10135 or CLOINNGCF_009874145_15595 | -
S-adenosylhomocysteine nucleosidase | S-Adenosyl-L-homocysteine + H2O => Adenine + S-Ribosyl-L-homocysteine | cytosol | 3.2.2.9 | CLOINNGCF_009874145_01120 or CLOINNGCF_009874145_16265 | -
S-ribosylhomocysteine cleavage enzyme | S-Ribosyl-L-homocysteine => 4,5-dihydroxy-2,3-pentanedione + L-Homocysteine | cytosol | 4.4.1.21 | CLOINNGCF_009874145_16855 | -
4,5-dihydroxy-2,3-pentanedione cyclization (spontaneous) | 4,5-dihydroxy-2,3-pentanedione => (2R,4S)-2-methyl-2,4-dihydroxydihydrofuran-3-one | cytosol | - | none (spontaneous) | -
(2R,4S)-2-methyl-2,3,3,4-tetrahydroxytetrahydrofuran synthesis (spontaneous) | H2O + (2R,4S)-2-methyl-2,4-dihydroxydihydrofuran-3-one => (2R,4S)-2-methyl-2,3,3,4-tetrahydroxytetrahydrofuran | cytosol | - | none (spontaneous) | -
Adenosylhomocysteinase | S-Adenosyl-L-homocysteine + H2O <=> Adenosine + L-Homocysteine | cytosol | 3.3.1.1 | CLOINNGCF_009874145_01120 | -
Homocysteine S-methyltransferase | S-Adenosyl-L-methionine + L-Homocysteine => S-Adenosyl-L-homocysteine + H+ + L-Methionine | cytosol | 2.1.1.10 | CLOINNGCF_009874145_02395 or CLOINNGCF_009874145_11900 | -
Methionine oxidation 2 (spontaneous) | Hydrogen peroxide + L-Methionine => H2O + L-methionine-R-sulfoxide | cytosol | - | none (spontaneous) | -
L-methionine-R-sulfoxide reductase | L-methionine-R-sulfoxide + Reduced thioredoxin => H2O + L-Methionine + Oxidized thioredoxin | cytosol | 1.8.4.14 | CLOINNGCF_009874145_01530 or CLOINNGCF_009874145_02955 or CLOINNGCF_009874145_10585 or CLOINNGCF_009874145_15060 or CLOINNGCF_009874145_21260 or (CLOINNGCF_009874145_01530 and CLOINNGCF_009874145_09770) or (CLOINNGCF_009874145_01530 and CLOINNGCF_009874145_21260) or (CLOINNGCF_009874145_02955 and CLOINNGCF_009874145_10585) or (CLOINNGCF_009874145_09770 and CLOINNGCF_009874145_10585) or (CLOINNGCF_009874145_10585 and CLOINNGCF_009874145_15060) or (CLOINNGCF_009874145_10585 and CLOINNGCF_009874145_21260) | -
Methionine synthase | 5-Methyltetrahydrofolate + L-Homocysteine => H+ + L-Methionine + 5,6,7,8-Tetrahydrofolate | cytosol | 2.1.1.13 | CLOINNGCF_009874145_01280 or CLOINNGCF_009874145_02395 or CLOINNGCF_009874145_02400 | -
O-succinylhomoserine lyase (H2S) | Hydrogen sulfide + O-Succinyl-L-homoserine <=> H+ + L-Homocysteine + Succinate | cytosol | 2.5.1.-, 2.5.1.48 | CLOINNGCF_009874145_08625 | -
O acetylhomoserine  thiol  lyase | O Acetyl L homoserine + Hydrogen sulfide => Acetate + H+ + L-Homocysteine | cytosol | 2.5.1.49 | CLOINNGCF_009874145_00225 or CLOINNGCF_009874145_08625 | -
Homoserine O-succinyltransferase | L-Homoserine + Succinyl-CoA => CoA + O-Succinyl-L-homoserine | cytosol | 2.3.1.46 | CLOINNGCF_009874145_00220 | -
O-succinylhomoserine lyase (L-cysteine) | L-Cysteine + O-Succinyl-L-homoserine => L-Cystathionine + H+ + Succinate | cytosol | 2.5.1.48 | CLOINNGCF_009874145_00225 or CLOINNGCF_009874145_08625 | -
Cystathionine b-lyase | L-Cystathionine + H2O => L-Homocysteine + Ammonium + Pyruvate | cytosol | 4.4.1.8 | CLOINNGCF_009874145_01490 or CLOINNGCF_009874145_07300 or CLOINNGCF_009874145_11955 or CLOINNGCF_009874145_13700 or CLOINNGCF_009874145_19305 | -
L-methionine-S-oxide reductase | L-Methionine Sulfoxide + Reduced thioredoxin => H2O + L-Methionine + Oxidized thioredoxin | cytosol | 1.8.4.13, 1.8.4.14 | CLOINNGCF_009874145_01530 or CLOINNGCF_009874145_02955 or CLOINNGCF_009874145_10585 or CLOINNGCF_009874145_15060 or (CLOINNGCF_009874145_01530 and CLOINNGCF_009874145_02955) or (CLOINNGCF_009874145_01530 and CLOINNGCF_009874145_09770) or (CLOINNGCF_009874145_01530 and CLOINNGCF_009874145_15060) or (CLOINNGCF_009874145_01530 and CLOINNGCF_009874145_21260) or (CLOINNGCF_009874145_09770 and CLOINNGCF_009874145_10585) or (CLOINNGCF_009874145_10585 and CLOINNGCF_009874145_21260) | -